Phycisphaera-mikurensis (paromita98/RECONSTRUCTION-OF-GENOME-SCALE-METABOLIC-MODEL): cutin biosynthesis
Organism: Phycisphaera mikurensis
47 reactions.

- ATP + CoA + Butyrate → H+ + AMP + PPi + Butyryl-CoA in the cytosol. Butanoate:CoA ligase (AMP-forming) (EC 6.2.1.3), no gene assigned.
- ATP + CoA + fa1 → AMP + PPi + fa1coa in the cytosol. FACOAL140(ISO) (EC 6.2.1.3), no gene assigned.
- ATP + CoA + fa4 → AMP + PPi + fa4coa in the cytosol. FACOAL150(anteiso) (EC 6.2.1.3), no gene assigned.
- ATP + CoA + fa3 → AMP + PPi + fa3coa in the cytosol. FACOAL150(ISO) (EC 6.2.1.3), no gene assigned.
- ATP + CoA + fa6 → AMP + PPi + fa6coa in the cytosol. FACOAL160(ISO) (EC 6.2.1.3), no gene assigned.
- ATP + CoA + fa12 → AMP + PPi + fa12coa in the cytosol. FACOAL170(anteiso) (EC 6.2.1.3), no gene assigned.
- ATP + CoA + fa11 → AMP + PPi + fa11coa in the cytosol. FACOAL170(ISO) (EC 6.2.1.3), no gene assigned.
- ATP [cytosol] + CoA [cytosol] + H+ [extracellular space] + Decanoate [extracellular space] → 2 H+ [cytosol] + AMP [cytosol] + PPi [cytosol] + Decanoyl-CoA [cytosol]. fatty-acid-CoA ligase (decanoate transport via vectoral Co-A coupling) (EC 6.2.1.3), no gene assigned.
- H2O + Decanoyl-CoA → H+ + CoA + Decanoate in the cytosol. decanoyl-CoA hydrolase (EC 3.1.2.2), no gene assigned.
- ATP + CoA + Decanoate → H+ + AMP + PPi + Decanoyl-CoA in the cytosol. fatty-acid--CoA ligase (decanoate), peroxisomal (EC 6.2.1.3), no gene assigned.
- ATP [cytosol] + CoA [cytosol] + H+ [extracellular space] + ddca [extracellular space] → 2 H+ [cytosol] + AMP [cytosol] + PPi [cytosol] + Lauroyl-CoA [cytosol]. fatty-acid-CoA ligase (dodecanoate transport via vectoral Co-A coupling) (EC 6.2.1.3), no gene assigned.
- H2O + Lauroyl-CoA → H+ + CoA + ddca in the cytosol. lauroyl-CoA hydrolase (EC 3.1.2.2), no gene assigned.
- ATP + CoA + ddca → H+ + AMP + PPi + Lauroyl-CoA in the cytosol. acyl-coenzyme A ligase (EC 6.2.1.3), no gene assigned.
- ATP [cytosol] + CoA [cytosol] + H+ [extracellular space] + Myristic acid [extracellular space] → 2 H+ [cytosol] + AMP [cytosol] + PPi [cytosol] + Myristoyl-CoA [cytosol]. fatty-acid-CoA ligase (tetradecanoate transport via vectoral Co-A coupling) (EC 6.2.1.3), no gene assigned.
- H2O + Myristoyl-CoA → H+ + CoA + Myristic acid in the cytosol. myristoyl-CoA hydrolase (EC 3.1.2.2), no gene assigned.
- ATP + CoA + Myristic acid → H+ + AMP + PPi + Myristoyl-CoA in the cytosol. acyl-coenzyme A ligase (EC 6.2.1.3), no gene assigned.
- ATP [cytosol] + CoA [cytosol] + H+ [extracellular space] + tetradecenoate [extracellular space] → H+ [cytosol] + AMP [cytosol] + PPi [cytosol] + Tetradecenoyl-CoA [cytosol]. fatty-acid-CoA ligase (tetradecenoate transport via vectoral Co-A coupling) (EC 6.2.1.3), no gene assigned.
- ATP [cytosol] + CoA [cytosol] + H+ [extracellular space] + Palmitate [extracellular space] → 2 H+ [cytosol] + AMP [cytosol] + PPi [cytosol] + Palmitoyl-CoA [cytosol]. fatty-acid-CoA ligase (hexadecanoate transport via vectoral Co-A coupling) (EC 6.2.1.3), no gene assigned.
- H2O + Palmitoyl-CoA → H+ + CoA + Palmitate in the cytosol. Palmitoyl-CoA hydrolase (EC 3.1.2.2), no gene assigned.
- ATP + CoA + Palmitate → H+ + AMP + PPi + Palmitoyl-CoA in the cytosol. Palmitate:CoA ligase (AMP-forming) (EC 6.2.1.3), no gene assigned.
- ATP [cytosol] + CoA [cytosol] + H+ [extracellular space] + hexadecenoate [extracellular space] → H+ [cytosol] + AMP [cytosol] + PPi [cytosol] + Hexadecenoyl-CoA [cytosol]. fatty-acid-CoA ligase (hexadecenoate transport via vectoral Co-A coupling) (EC 6.2.1.3), no gene assigned.
- ATP [cytosol] + CoA [cytosol] + H+ [extracellular space] + ocdca [extracellular space] → 2 H+ [cytosol] + AMP [cytosol] + PPi [cytosol] + strcoa [cytosol]. fatty-acid-CoA ligase (octadecanoate transport via vectoral Co-A coupling) (EC 6.2.1.3), no gene assigned.
- H2O + strcoa → H+ + CoA + ocdca in the cytosol. Stearoyl-CoA hydrolase (EC 3.1.2.2), no gene assigned.
- ATP + CoA + ocdca → H+ + AMP + PPi + strcoa in the cytosol. acyl-coenzyme A ligase (EC 6.2.1.3), no gene assigned.
- ATP [cytosol] + CoA [cytosol] + H+ [extracellular space] + octadecenoate [extracellular space] → H+ [cytosol] + AMP [cytosol] + PPi [cytosol] + Octadecenoyl-CoA [cytosol]. fatty-acid-CoA ligase (octadecenoate transport via vectoral Co-A coupling) (EC 6.2.1.3), no gene assigned.
- ATP [cytosol] + CoA [cytosol] + H+ [extracellular space] + Hexanoate [extracellular space] → 2 H+ [cytosol] + AMP [cytosol] + PPi [cytosol] + Hexanoyl-CoA [cytosol]. fatty-acid-CoA ligase (hexanoate transport via vectoral Co-A coupling) (EC 6.2.1.3), no gene assigned.
- ATP [cytosol] + CoA [cytosol] + H+ [extracellular space] + octanoate [extracellular space] → 2 H+ [cytosol] + AMP [cytosol] + PPi [cytosol] + Octanoyl-CoA [cytosol]. fatty-acid-CoA ligase (octanoate transport via vectoral Co-A coupling) (EC 6.2.1.3), no gene assigned.
- ATP + CoA + octanoate → H+ + AMP + PPi + Octanoyl-CoA in the cytosol. octanoyl-CoA ligase (EC 6.2.1.3), no gene assigned.
- ATP + CoA + octadecynoate → AMP + PPi + Octadecynoyl-CoA in the cytosol. fatty-acid--CoA ligase (octadecynoate) (EC 6.2.1.3), no gene assigned.
- ATP + CoA + Fatty acid (Iso-C16:1) ⇌ H+ + AMP + PPi + Iso-C16:1 CoA in the cytosol. fatty-acid--CoA ligase (Iso-C16:1) (EC 6.2.1.3), no gene assigned.
- ATP + CoA + Fatty acid (Anteiso-C17:1) ⇌ H+ + AMP + PPi + Anteiso-C17:1 CoA in the cytosol. fatty-acid--CoA ligase (anteiso-C17:1) (EC 6.2.1.3), no gene assigned.
- ATP + CoA + Fatty acid (Iso-C17:1) ⇌ H+ + AMP + PPi + Iso-C17:1 CoA in the cytosol. fatty-acid--CoA ligase (Iso-C17:1) (EC 6.2.1.3), no gene assigned.
- ATP + CoA + fa1 → AMP + PPi + Iso-C14:0 CoA in the cytosol. fatty-acid--CoA ligase (Iso-C14:0) (EC 6.2.1.3), no gene assigned.
- ATP + CoA + fa4 → AMP + PPi + Anteiso-C15:0 CoA in the cytosol. fatty-acid--CoA ligase (anteiso-C15:0) (EC 6.2.1.3), no gene assigned.
- ATP + CoA + fa3 → AMP + PPi + Iso-C15:0 CoA in the cytosol. fatty-acid--CoA ligase (Iso-C15:0) (EC 6.2.1.3), no gene assigned.
- ATP + CoA + fa6 → AMP + PPi + Iso-C16:0 CoA in the cytosol. fatty-acid--CoA ligase (Iso-C16:0) (EC 6.2.1.3), no gene assigned.
- ATP + CoA + fa11 → AMP + PPi + Iso-C17:0 CoA in the cytosol. fatty-acid--CoA ligase (Iso-C17:0) (EC 6.2.1.3), no gene assigned.
- H2O + Icosanoyl-CoA → 2 H+ + CoA + Arachidic acid in the cytosol. Icosanoyl-CoA hydrolase (EC 3.1.2.2), no gene assigned.
- H2O + Oleoyl-CoA → H+ + CoA + Oleate in the cytosol. Oleoyl-CoA hydrolase (EC 3.1.2.2), no gene assigned.
- ATP + CoA + Oleate → H+ + AMP + PPi + cis-octadec-9-enoyl-coa in the cytosol. acyl coa transferase (c18:1(c9)) (EC 6.2.1.3), no gene assigned.
- H2O + Linoleoyl-CoA → 2 H+ + CoA + Linoleate in the cytosol. Linoleoyl-CoA hydrolase (EC 3.1.2.2), no gene assigned.
- H2O + alpha-Linolenoyl-CoA → 2 H+ + CoA + Linolenate in the cytosol. rxn11713 (EC 3.1.2.2), no gene assigned.
- H2O + (5Z,8Z,11Z,14Z,17Z)-Icosapentaenoyl-CoA → 2 H+ + CoA + Eicosapentaenoic acid in the cytosol. rxn11714 (EC 3.1.2.2), no gene assigned.
- H2O + (4Z,7Z,10Z,13Z,16Z,19Z)-Docosahexaenoyl-CoA → 2 H+ + CoA + Docosahexaenoic acid in the cytosol. rxn11715 (EC 3.1.2.2), no gene assigned.
- H2O + gamma-Linolenoyl-CoA → 2 H+ + CoA + Gamolenic acid in the cytosol. rxn11716 (EC 3.1.2.2), no gene assigned.
- H2O + 8,11,14-Icosatrienoyl-CoA → 2 H+ + CoA + 8,11,14-Icosatrienoate in the cytosol. rxn11717 (EC 3.1.2.2), no gene assigned.
- H2O + Arachidonyl-CoA → 2 H+ + CoA + Arachidonate in the cytosol. rxn11718 (EC 3.1.2.2), no gene assigned.